O-glycan degradation in Campylobacter jejuni subsp jejuni LMG 23211
Subsystem of AGORA2 Campylobacter jejuni subsp jejuni LMG 23211, a genome-scale metabolic model of Campylobacter jejuni subsp jejuni LMG 23211, version 2.01. It holds 4 reactions and 1 gene.

1. GD1b synthase (GD1BS)
   CMP-N-acetyl-beta-neuraminate(2-) + ganglioside GM1 <-> CMP + GD1b + H+  (cytosol)
   Genes: CJE96_RS04700

2. GD2 synthase (GD2S)
   N-Acetyl-D-galactosaminyl-1,4-beta-N-acetylneuraminyl-2,3-alpha-D- galactosyl-1,4-beta-D-glucosylceramide + CMP-N-acetyl-beta-neuraminate(2-) <-> CMP + GD2 + H+  (cytosol)
   Genes: CJE96_RS04700

3. GQ1 synthase (GQ1S)
   CMP-N-acetyl-beta-neuraminate(2-) + GT1a <-> CMP + GQ1 + H+  (cytosol)
   Genes: CJE96_RS04700

4. GT1b synthase (GT1BS)
   CMP-N-acetyl-beta-neuraminate(2-) + N-acetylneuraminosyl-D-galactosyl-N-acetyl-D-galactosaminyl-(N-acetylneuraminosyl)-D-galactosyl-D-glucosylceramide dianion <-> CMP + GT1b + H+  (cytosol)
   Genes: CJE96_RS04700